Peptide metabolism in Staphylococcus aureus subsp aureus CIG1242
Subsystem of AGORA2 Staphylococcus aureus subsp aureus CIG1242, a genome-scale metabolic model of Staphylococcus aureus subsp aureus CIG1242, version 2.01. It holds 18 reactions and 3 genes.

reaction | equation | compartment | EC | gene rule | PMID
Hydrolysis of L-alanyl-L-aspartate | L-alanyl-L-aspartate + H2O <-> L-alanine + L-aspartate | cytosol | 3.4.11.23 | DH55_RS14690 or DH55_RS08350 or DH55_RS12290 | -
Hydrolysis of L-alanyl-L-glutamine | L-alanyl-L-glutamine + H2O <-> L-alanine + L-glutamine | cytosol | 3.4.11.23 | DH55_RS14690 or DH55_RS08350 or DH55_RS12290 | -
Hydrolysis of L-alanyl-L-glutamate | L-alanyl-L-glutamate + H2O <-> L-alanine + L-glutamate | cytosol | 3.4.11.23 | DH55_RS14690 or DH55_RS08350 or DH55_RS12290 | -
Hydrolysis of L-alanylglycine | L-alanylglycine + H2O <-> L-alanine + Glycine | cytosol | 3.4.11.23 | DH55_RS14690 or DH55_RS08350 or DH55_RS12290 | -
Hydrolysis of L-alanyl-L-histidine | L-alanyl-L-histidine + H2O <-> L-alanine + L-histidine | cytosol | 3.4.11.23 | DH55_RS14690 or DH55_RS08350 or DH55_RS12290 | -
Hydrolysis of L-alanyl-L-leucine | L-alanyl-L-leucine + H2O <-> L-alanine + L-leucine | cytosol | 3.4.11.23 | DH55_RS14690 or DH55_RS08350 or DH55_RS12290 | -
Hydrolysis of L-alanyl-L-threonine | L-alanyl-L-threonine + H2O <-> L-alanine + L-threonine | cytosol | 3.4.11.23 | DH55_RS14690 or DH55_RS08350 or DH55_RS12290 | -
Hydrolysis of L-methionyl-L-alanine | H2O + L-methionyl-L-alanine <-> L-alanine + L-methionine | cytosol | 3.4.11.23 | DH55_RS14690 or DH55_RS08350 or DH55_RS12290 | -
Hydrolysis of Glycyl-L-methionine | Glycyl-L-methionine + H2O <-> Glycine + L-methionine | cytosol | 3.4.11.23 | DH55_RS14690 or DH55_RS08350 or DH55_RS12290 | -
Hydrolysis of Glycyl-L-asparagine | Glycyl-L-asparagine + H2O <-> L-asparagine + Glycine | cytosol | 3.4.11.23 | DH55_RS14690 or DH55_RS08350 or DH55_RS12290 | -
Hydrolysis of Glycyl-L-aspartate | Glycyl-L-aspartate + H2O <-> L-aspartate + Glycine | cytosol | 3.4.11.23 | DH55_RS14690 or DH55_RS08350 or DH55_RS12290 | -
Hydrolysis of Glycyl-L-glutamine | Glycyl-L-glutamine + H2O <-> L-glutamine + Glycine | cytosol | 3.4.11.23 | DH55_RS14690 or DH55_RS08350 or DH55_RS12290 | -
Hydrolysis of Glycyl-L-glutamate | Glycyl-L-glutamate + H2O <-> L-glutamate + Glycine | cytosol | 3.4.11.23 | DH55_RS14690 or DH55_RS08350 or DH55_RS12290 | -
Hydrolysis of Glycylleucine | Glycylleucine + H2O <-> Glycine + L-leucine | cytosol | 3.4.11.2 | DH55_RS14690 or DH55_RS08350 or DH55_RS12290 | -
Hydrolysis of Glycylphenylalanine | Glycylphenylalanine + H2O <-> Glycine + L-phenylalanine | cytosol | 3.4.11.2 | DH55_RS14690 or DH55_RS08350 or DH55_RS12290 | -
Hydrolysis of Prolylglycine | Glycylproline + H2O <-> Glycine + L-proline | cytosol | 3.4.13.18 | DH55_RS14690 or DH55_RS08350 or DH55_RS12290 | -
Hydrolysis of Glycyl-L-tyrosine | Glycyl-L-tyrosine + H2O <-> Glycine + L-tyrosine | cytosol | 3.4.11.23 | DH55_RS14690 or DH55_RS08350 or DH55_RS12290 | -
Gly-Cys aminopeptidase | Gly-Cys + H2O -> L-cysteine + Glycine | cytosol | - | DH55_RS14690 or DH55_RS08350 or DH55_RS12290 | -

Genes: DH55_RS14690, DH55_RS08350, DH55_RS12290